One subsystem of 645464.3 (emmamglass/PATHGENN), a genome-scale metabolic model of Campylobacter jejuni subsp. jejuni M1: 3 reactions and 5 genes.
The model file names no subsystems; reactions are grouped by the subsystem or pathway that their identifiers have in BiGG, VMH, KEGG or MetaCyc, so a group may be only a fragment of its pathway.
The model names genes by KEGG entries, such as svc:STVA_09650. These are probably homologs, not this organism's own genes.

1. 2-Pyrone-4,6-dicarboxylate lactonohydrolase, EC 3.1.1.57
   2-Pyrone-4,6-dicarboxylate + H2O <=> 4-Carboxy-2-hydroxyhexa-2,4-dienedioate + H+  (cytosol)
   Genes: svc:STVA_09650

2. 4-Carboxymuconolactone carboxy-lyase, EC 4.1.1.44
   4-Carboxymuconolactone + H+ => 3-oxoadipate-enol-lactone + CO2  (cytosol)
   Genes: cjm:CJM1_1495 or hhm:BN341_12140

3. 4-oxalocrotonate tautomerase, EC 5.3.2.-, 5.3.2.6
   2-Hydroxymuconate <=> 4-Oxalocrotonate  (cytosol)
   Genes: cje:Cj1255 or cjj:CJJ81176_0297

Subsystem: Benzoate degradation